One subsystem of 485.9947 (emmamglass/Bacterial_Pathogens_GENRE_Database), a genome-scale metabolic model of Neisseria gonorrhoeae: 50 reactions and 66 genes.
The model file names no subsystems; reactions are grouped by the subsystem or pathway that their identifiers have in BiGG, VMH, KEGG or MetaCyc, so a group may be only a fragment of its pathway.
The model names genes by KEGG entries, such as cpor:BED41_04860. These are probably homologs, not this organism's own genes.

- Hydrouracil + NAD ⇌ Uracil + NADH + H+ in the cytosol. 5,6-Dihydrouracil:NAD+ oxidoreductase (EC 1.3.1.1), encoded by cpor:BED41_04860.
- Uracil + PRPP → PPi + H+ + UMP in the cytosol. UMP diphosphorylase (EC 2.4.2.9), encoded by ngo:NGO0353.
- UMP + H2O → Uridine + Phosphate in the cytosol. Rxnqt-4150 (EC 3.1.3.5), encoded by hip:CGSHiEE_04680 or bana:BARAN1_0251 or ngo:NGO1058 or pib:BBD41_29180 or ncz:NCTC10294_01471 or vpn:A21D_00711.
- ATP + H+ + UMP ⇌ ADP + UDP in the cytosol. Ump Kinase (EC 2.7.4.14, 2.7.4.22, 2.7.4.4), encoded by ngo:NGO0605 or ngo:NGO1973.
- Dihydrothymine + NAD ⇌ Thymine + NADH + H+ in the cytosol. 5,6-Dihydrothymine:NAD+ oxidoreductase (EC 1.3.1.1), encoded by cpor:BED41_04860.
- 5-Methylcytosine + H2O + H+ ⇌ Thymine + NH3 in the cytosol. 5-Methylcytosine aminohydrolase (EC 3.5.4.1), encoded by nma:NMA1129.
- H2CO3 + H2O + 2 ATP + L-Glutamine → 2 ADP + Phosphate + L-Glutamate + 2 H+ + Carbamoylphosphate in the cytosol. CARBPSYN-RXN (EC 6.3.5.5), encoded by ngk:NGK_0067 or haxi:HAALTHF_04080n or ngo:NGO0048.
- Carbamoylphosphate + L-Aspartate → N-Carbamoyl-L-aspartate + Phosphate + H+ in the cytosol. ASPCARBTRANS-RXN (EC 2.1.3.2), encoded by smag:AN936_04810 or ngk:NGK_2390 or ngo:NGO1876.
- H+ + N-Carbamoyl-L-aspartate ⇌ S-Dihydroorotate + H2O in the cytosol. Dihydroorotase (EC 3.5.2.3), encoded by ngo:NGO0255.
- Chinone + S-Dihydroorotate ⇌ Orotate + Quinol in the cytosol. (S)-dihydroorotate:quinone oxidoreductase (EC 1.3.5.2), encoded by ngk:NGK_2521.
- PPi + H+ + Orotidylic acid ⇌ PRPP + Orotate in the cytosol. OPRT (EC 2.4.2.10), encoded by ngk:NGK_0037.
- NAD + S-Dihydroorotate ⇌ NADH + H+ + Orotate in the cytosol. (S)-Dihydroorotate:Nad+ Oxidoreductase (EC 1.3.1.14, 1.3.3.2), encoded by barb:AOA66_1659.
- Hydracrylic acid + NADP ⇌ 3-Oxopropanoate + NADPH + H+ in the cytosol. 3-Hydroxypropionate:Nadp+ Oxidoreductase (EC 1.1.1.-, 1.1.1.298), encoded by ngo:NGO1079.
- PPi → dCTP in the cytosol. Deoxycytidine Triphosphate:Dna Deoxynucleotidyltransferase (Dna-Directed) (EC 2.7.7.7), encoded by wvi:Weevi_0757 or ngk:NGK_0767 or ngk:NGK_0504 or ngk:NGK_0113 or ngk:NGK_0284 or cts:Ctha_0031 or ngo:NGO2103 or mesp:C1M53_11155 or cau:Caur_1621 or ngo:NGO0002 or nmp:NMBB_1102 or ngo:NGO0283 or tta:Theth_0585 or ngk:NGK_1135 or ngk:NGK_0823 or aci:ACIAD1137.
- ATP + dCDP ⇌ ADP + dCTP in the cytosol. Dcdp Phosphotransferase (EC 2.7.4.6), encoded by ngo:NGO0597.
- H2O + H+ + dCTP ⇌ NH3 + dUTP in the cytosol. Dctp Deaminase (EC 3.5.4.13), encoded by ngo:NGO0421.
- ATP + dUDP ⇌ dUTP + ADP in the cytosol. Dudp Phosphotransferase (EC 2.7.4.6), encoded by ngo:NGO0597.
- H2O + dUTP → PPi + 2 H+ + dUMP in the cytosol. Dutp Pyrophosphatase (EC 3.6.1.19, 3.6.1.23), encoded by ngo:NGO0221 or ngk:NGK_0631 or gct:GC56T3_0826.
- dUMP + H2O → Deoxyuridine + Phosphate in the cytosol. 5'-Nucleotidase (Dump) (EC 3.1.3.5), encoded by hip:CGSHiEE_04680 or bana:BARAN1_0251 or ngo:NGO1058 or pib:BBD41_29180 or ncz:NCTC10294_01471 or vpn:A21D_00711.
- 5-10-Methylenetetrahydrofolate + dUMP → dTMP + Dihydrofolate in the cytosol. 5,10-Methylenetetrahydrofolate:dUMP C-methyltransferase (EC 2.1.1.45), encoded by ngk:NGK_1590.
- dTMP + H2O → Thymidine + Phosphate in the cytosol. 5'-nucleotidase (dTMP) (EC 3.1.3.35, 3.1.3.5), encoded by hip:CGSHiEE_04680 or bana:BARAN1_0251 or ngo:NGO1058 or pib:BBD41_29180 or ncz:NCTC10294_01471 or vpn:A21D_00711.
- ATP + H+ + dTMP ⇌ ADP + dTDP in the cytosol. Thymidylate Kinase (EC 2.7.4.12, 2.7.4.13, 2.7.4.9), encoded by ngo:NGO0239.
- dTDP + ATP ⇌ ADP + TTP in the cytosol. Dtdp Phosphotransferase (EC 2.7.4.6), encoded by ngo:NGO0597.
- ATP + H+ + dUMP ⇌ ADP + dUDP in the cytosol. ATP:dUMP phosphotransferase (EC 2.7.4.4, 2.7.4.9), encoded by ngo:NGO0239.
- UDP + trdrd ⇌ dUDP + H2O + trdox in the cytosol. 2'-Deoxyuridine 5'-diphosphate:oxidized-thioredoxin (EC 1.17.4.1), encoded by ngk:NGK_1302 or noc:Noc_2527 or nmi:NMO_1131.
- CDP + trdrd ⇌ dCDP + H2O + trdox in the cytosol. 2'-Deoxycytidine diphosphate:oxidized-thioredoxin 2'-oxidoreductase (EC 1.17.4.1), encoded by ngk:NGK_1302 or noc:Noc_2527 or nmi:NMO_1131.
- ATP + H+ + dCMP ⇌ ADP + dCDP in the cytosol. Cytidylate Kinase (EC 2.7.4.14, 2.7.4.25), encoded by ngo:NGO0605.
- NADPH + H+ + trdox ⇌ NADP + trdrd in the cytosol. Thioredoxin Reductase (Nadph) (EC 1.6.4.5, 1.8.1.9), encoded by ngo:NGO0580 or sali:L593_11230 or myv:G155_13275 or ipo:Ilyop_2474 or git:C6V83_10585.
- PPi → TTP in the cytosol. Deoxythymidine Triphosphate:Dna Deoxynucleotidyltransferase (Dna-Directed) (EC 2.7.7.7), encoded by wvi:Weevi_0757 or ngk:NGK_0767 or ngk:NGK_0504 or ngk:NGK_0113 or ngk:NGK_0284 or cts:Ctha_0031 or ngo:NGO2103 or mesp:C1M53_11155 or cau:Caur_1621 or ngo:NGO0002 or nmp:NMBB_1102 or ngo:NGO0283 or tta:Theth_0585 or ngk:NGK_1135 or ngk:NGK_0823 or aci:ACIAD1137.
- dCMP + H2O → Deoxycytidine + Phosphate in the cytosol. 5'-Nucleotidase (Dcmp) (EC 3.1.3.-, 3.1.3.5), encoded by hip:CGSHiEE_04680 or bana:BARAN1_0251 or ngo:NGO1058 or pib:BBD41_29180 or ncz:NCTC10294_01471 or vpn:A21D_00711.
- CMP + H2O → Cytidine + Phosphate in the cytosol. Cytidine-5'-Monophosphate Phosphohydrolase (EC 3.1.3.5, 3.1.3.91), encoded by hip:CGSHiEE_04680 or bana:BARAN1_0251 or ngo:NGO1058 or pib:BBD41_29180 or ncz:NCTC10294_01471 or vpn:A21D_00711.
- Phosphate → UDP in the cytosol. Polyribonucleotide:Phosphate Uridylyltransferase (EC 2.7.7.8), encoded by pmo:Pmob_0569 or ngo:NGO0335 or caqa:MICH65_0286.
- Phosphate → CDP in the cytosol. Polyribonucleotide:Phosphate Cytidylyltransferase (EC 2.7.7.8), encoded by pmo:Pmob_0569 or ngo:NGO0335 or caqa:MICH65_0286.
- ATP + CMP + H+ ⇌ ADP + CDP in the cytosol. Cytidylate Kinase (EC 2.7.4.14, 2.7.4.25), encoded by ngo:NGO0605.
- ATP + CDP ⇌ ADP + CTP in the cytosol. ATP:CDP phosphotransferase (EC 2.7.4.6), encoded by ngo:NGO0597.
- H2O + CTP + H+ ⇌ NH3 + UTP in the cytosol. CTP aminohydrolase (EC 3.5.4.13), encoded by ngo:NGO0421.
- ATP + UDP ⇌ UTP + ADP in the cytosol. ATP:UDP phosphotransferase (EC 2.7.4.6), encoded by ngo:NGO0597.
- H2O + ATP + L-Glutamine + UTP → ADP + Phosphate + L-Glutamate + CTP + 2 H+ in the cytosol. CTP synthase (EC 6.3.4.2), encoded by ngo:NGO1212.
- ATP + NH3 + UTP → ADP + Phosphate + CTP + 2 H+ in the cytosol. Utp:Ammonia Ligase (Adp-Forming) (EC 6.3.4.2), encoded by ngo:NGO1212.
- 2'-Deoxy-5-hydroxymethylcytidine-5'-diphosphate + ATP ⇌ 2'-Deoxy-5-hydroxymethylcytidine-5'-triphosphate + ADP in the cytosol. Atp:2'-Deoxy-5-Hydroxymethylcytidine-5'-Diphosphate Phosphotransferase (EC 2.7.4.6), encoded by ngo:NGO0597.
- PPi → UTP in the cytosol. UTP:RNA uridylyltransferase (EC 2.7.7.48, 2.7.7.52, 2.7.7.6), encoded by ngk:NGK_2421 or ngk:NGK_2420 or dto:TOL2_C34870 or nme:NMB1660 or ngo:NGO1818 or coo:CCU_27490.
- PPi → CTP in the cytosol. Ctp:Rna Cytidylyltransferase (Dna-Directed) (EC 2.7.7.48, 2.7.7.6), encoded by ngk:NGK_2421 or ngk:NGK_2420 or dto:TOL2_C34870 or nme:NMB1660 or ngo:NGO1818 or coo:CCU_27490.
- (2Z)-3-aminoprop-2-enoate → (2Z)-3-aminoprop-2-eneperoxoic acid in the cytosol. R09982, encoded by rpx:Rpdx1_4362.
- H2O + CMP ⇌ Cytosine + alpha-D-Ribose 5-phosphate in the cytosol. Cytidine-5'-Monophosphate Phosphoribohydrolase (EC 3.2.2.10), encoded by awd:AWOD_I_0577.
- Cytosine + H2O + H+ → NH3 + Uracil in the cytosol. Cytosine aminohydrolase (EC 3.5.4.1), encoded by nma:NMA1129.
- 2',3'-Cyclic UMP + H2O ⇌ 3'-UMP + H+ in the cytosol. 2',3'-Cyclic UMP 3'-nucleotidohydrolase (EC 3.1.4.16), encoded by vpn:A21D_00711.
- H2O + 3'-UMP → Phosphate + Uridine in the cytosol. 3'-nucleotidase (3'-UMP) (EC 3.1.3.6), encoded by vpn:A21D_00711.
- 2',3'-Cyclic CMP + H2O ⇌ 3'-CMP + H+ in the cytosol. 2',3'-Cyclic CMP 3'-nucleotidohydrolase (EC 3.1.4.16), encoded by vpn:A21D_00711.
- H2O + 3'-CMP → Phosphate + Cytidine in the cytosol. 3'-nucleotidase (3'-cMP) (EC 3.1.3.6), encoded by vpn:A21D_00711.
- Orotidylic acid + H+ → CO2 + UMP in the cytosol. ODCase (EC 4.1.1.23), encoded by ngo:NGO0401.

Genes: cpor:BED41_04860, smag:AN936_04810, ngk:NGK_2390, ngo:NGO1876, ngk:NGK_1302, noc:Noc_2527, nmi:NMO_1131, ngk:NGK_0067, haxi:HAALTHF_04080n, ngo:NGO0048, ngo:NGO1079, ngo:NGO0580, sali:L593_11230, myv:G155_13275, ipo:Ilyop_2474, git:C6V83_10585, wvi:Weevi_0757, ngk:NGK_0767, ngk:NGK_0504, ngk:NGK_0113, ngk:NGK_0284, cts:Ctha_0031, ngo:NGO2103, mesp:C1M53_11155, cau:Caur_1621, ngo:NGO0002, nmp:NMBB_1102, ngo:NGO0283, tta:Theth_0585, ngk:NGK_1135, ngk:NGK_0823, aci:ACIAD1137, hip:CGSHiEE_04680, bana:BARAN1_0251, ngo:NGO1058, pib:BBD41_29180, ncz:NCTC10294_01471, vpn:A21D_00711, pmo:Pmob_0569, ngo:NGO0335, caqa:MICH65_0286, ngo:NGO0255, ngo:NGO0605, ngo:NGO1973, ngk:NGK_2521, ngo:NGO0597, ngk:NGK_2421, ngk:NGK_2420, dto:TOL2_C34870, nme:NMB1660, ngo:NGO1818, coo:CCU_27490, ngk:NGK_1590, ngo:NGO0239, ngo:NGO1212, rpx:Rpdx1_4362, nma:NMA1129, awd:AWOD_I_0577, ngo:NGO0221, ngk:NGK_0631, gct:GC56T3_0826, ngo:NGO0401, ngo:NGO0421, ngk:NGK_0037, barb:AOA66_1659, ngo:NGO0353

Subsystem: Pyrimidine metabolism